Phenylalanine metabolism in Faecalibacterium prausnitzii L2-6
Subsystem of AGORA 1.03 Faecalibacterium prausnitzii L2-6, a genome-scale metabolic model of Faecalibacterium prausnitzii L2-6. It holds 11 reactions and 11 genes.

1. 3-deoxy-D-arabino-heptulosonate 7-phosphate synthetase, EC 2.5.1.54
   D-Erythrose 4-phosphate + Water + Phosphoenolpyruvate -> 2-Dehydro-3-deoxy-D-arabino-heptonate 7-phosphate + hydrogenphosphate  (cytosol)
   Genes: 718252.3.peg.2157 or (718252.3.peg.2534 and 718252.3.peg.2535)

2. 3-dehydroquinate synthase, EC 4.2.3.4
   2-Dehydro-3-deoxy-D-arabino-heptonate 7-phosphate -> 3-Dehydroquinate + hydrogenphosphate  (cytosol)
   Genes: 718252.3.peg.2539

3. 3-dehydroquinate dehydratase, irreversible, EC 4.2.1.10
   3-Dehydroquinate -> 3-Dehydroshikimate + Water  (cytosol)
   Genes: 718252.3.peg.1310 or 718252.3.peg.2536

4. shikimate dehydrogenase, EC 1.1.1.25, 1.1.1.282
   3-Dehydroshikimate + proton + Nicotinamide adenine dinucleotide phosphate - reduced <-> Nicotinamide adenine dinucleotide phosphate + Shikimate  (cytosol)
   Genes: 718252.3.peg.2537

5. shikimate kinase, EC 2.7.1.71
   ATP + Shikimate -> ADP + proton + Shikimate 5-phosphate  (cytosol)
   Genes: 718252.3.peg.2537

6. 3-phosphoshikimate 1-carboxyvinyltransferase, EC 2.5.1.19
   Phosphoenolpyruvate + Shikimate 5-phosphate <-> 5-O-(1-Carboxyvinyl)-3-phosphoshikimate + hydrogenphosphate  (cytosol)
   Genes: 718252.3.peg.2533

7. chorismate synthase, EC 4.2.3.5
   5-O-(1-Carboxyvinyl)-3-phosphoshikimate -> chorismate + hydrogenphosphate  (cytosol)
   Genes: 718252.3.peg.2538

8. chorismate mutase, EC 5.4.99.5
   chorismate -> Prephenate  (cytosol)
   Genes: 718252.3.peg.2540

9. L-arogenate:2-oxoglutarate aminotransferase
   L-Arogenate + Oxaloacetate <-> L-aspartate(1-) + Prephenate  (cytosol)
   Genes: 718252.3.peg.2476

10. prephenate dehydratase, EC 4.2.1.51, 4.2.1.91
   proton + Prephenate -> carbon dioxide + Water + keto-phenylpyruvate  (cytosol)
   Genes: 718252.3.peg.2540

11. Phenylalanine Transaminase, EC 2.6.1.1, 2.6.1.5, 2.6.1.57
   2-Oxoglutarate + L-phenylalanine <-> L-glutamate(1-) + keto-phenylpyruvate  (cytosol)
   Genes: 718252.3.peg.2476